Pathway: Metabolic pathways - Qipengyuania citrea (part 3 of 7)
KEGG pathway qci01100
Organism: Qipengyuania citrea (Prokaryotes > Bacteria > Alphaproteobacteria > Qipengyuania)
Genes are placed on KEGG's reference pathway by orthology. The organism may not use every step.

## Galactonate degradation, De Ley-Doudoroff pathway, galactonate => glycerate-3P (module M00552, complete in this genome)
Step 3: 2-Dehydro-3-deoxy-6-phospho-D-galactonate <=> D-Glyceraldehyde 3-phosphate. 2-Dehydro-3-deoxy-6-phospho-D-galactonate <=> Pyruvate + D-Glyceraldehyde 3-phosphate (R01064, EC 4.1.2.21). Catalysed by 2-dehydro-3-deoxyphosphogalactonate aldolase: NCF85_08005.
Step 4: D-Glyceraldehyde 3-phosphate <=> 3-Phospho-D-glyceroyl phosphate. Reaction R01061 (gap), as in step 5 of module M00003.
Step 5: 3-Phospho-D-glyceroyl phosphate <=> 3-Phospho-D-glycerate. Reaction R01512 (NCF85_04935), as in step 4 of module M00003.

## Molybdenum cofactor biosynthesis, GTP => molybdenum cofactor (module M00880, complete in this genome)
Step 1: GTP <=> (8S)-3',8-Cyclo-7,8-dihydroguanosine 5'-triphosphate. GTP + S-Adenosyl-L-methionine + Reduced acceptor <=> (8S)-3',8-Cyclo-7,8-dihydroguanosine 5'-triphosphate + 5'-Deoxyadenosine + L-Methionine + Acceptor (R09394, EC 4.1.99.22). Catalysed by GTP 3',8-cyclase: moaA (NCF85_01010).
Step 2: (8S)-3',8-Cyclo-7,8-dihydroguanosine 5'-triphosphate <=> Precursor Z. (8S)-3',8-Cyclo-7,8-dihydroguanosine 5'-triphosphate + H2O <=> Precursor Z + Diphosphate (R11372, EC 4.6.1.17). Catalysed by cyclic pyranopterin monophosphate synthase: moaC (NCF85_04480).
Step 3: Precursor Z <=> Molybdopterin. Precursor Z + 2 Thiocarboxy-[sulfur-carrier protein] <=> Molybdopterin + 2 Sulfur-carrier protein (R09395, EC 2.8.1.12). Catalysed by molybdopterin synthase catalytic subunit: NCF85_09335.
Step 4: Molybdopterin <=> Adenylated molybdopterin. ATP + Molybdopterin <=> Diphosphate + Adenylated molybdopterin (R09726, EC 2.7.7.75). Catalysed by molybdopterin adenylyltransferase: moaB (NCF85_06925).
Step 5: Adenylated molybdopterin <=> Molybdoenzyme molybdenum cofactor. Adenylated molybdopterin + Molybdate <=> Molybdoenzyme molybdenum cofactor + AMP + H2O (R09735, EC 2.10.1.1). Catalysed by molybdopterin molybdotransferase: NCF85_16200.

## Adenine ribonucleotide biosynthesis, IMP => ADP,ATP (module M00049, complete in this genome)
Step 1: IMP <=> N6-(1,2-Dicarboxyethyl)-AMP. GTP + IMP + L-Aspartate <=> GDP + Orthophosphate + N6-(1,2-Dicarboxyethyl)-AMP (R01135, EC 6.3.4.4). Catalysed by adenylosuccinate synthase: NCF85_02520.
Step 2: N6-(1,2-Dicarboxyethyl)-AMP <=> AMP. N6-(1,2-Dicarboxyethyl)-AMP <=> Fumarate + AMP (R01083, EC 4.3.2.2). Catalysed by adenylosuccinate lyase: purB.
Step 3: AMP <=> ADP. ATP + AMP <=> 2 ADP (R00127, EC 2.7.4.3). Catalysed by adenylate kinase: NCF85_04075.
Step 4: ADP <=> ATP. ATP + NDP <=> ADP + Nucleoside triphosphate (R00331, EC 2.7.4.6). Catalysed by nucleoside-diphosphate kinase: ndk.

## Entner-Doudoroff pathway, glucose-6P => glyceraldehyde-3P + pyruvate (module M00008, complete in this genome)
Step 1: beta-D-Glucose 6-phosphate <=> D-Glucono-1,5-lactone 6-phosphate. Reaction R02736 (zwf), as in step 1 of module M00004.
Step 2: D-Glucono-1,5-lactone 6-phosphate <=> 6-Phospho-D-gluconate. Reaction R02035 (NCF85_01195), as in step 2 of module M00004.
Step 3: 6-Phospho-D-gluconate <=> 2-Dehydro-3-deoxy-6-phospho-D-gluconate. 6-Phospho-D-gluconate <=> 2-Dehydro-3-deoxy-6-phospho-D-gluconate + H2O (R02036, EC 4.2.1.12). Catalysed by phosphogluconate dehydratase: edd (NCF85_01530).
Step 4: 2-Dehydro-3-deoxy-6-phospho-D-gluconate <=> D-Glyceraldehyde 3-phosphate + Pyruvate (R05605, EC 4.1.2.14). Catalysed by 2-dehydro-3-deoxyphosphogluconate aldolase / (4S)-4-hydroxy-2-oxoglutarate aldolase: eda (NCF85_01520).

## Glycine cleavage system (module M00621, complete in this genome)
Step 1: Glycine + Lipoylprotein <=> [Protein]-S8-aminomethyldihydrolipoyllysine + CO2 (R03425, EC 1.4.4.2). Catalysed by glycine cleavage system P protein (glycine dehydrogenase) subunit 1: gcvPA (NCF85_01060); glycine cleavage system P protein (glycine dehydrogenase) subunit 2: gcvPB (NCF85_01065).
Step 2: [Protein]-S8-aminomethyldihydrolipoyllysine + Tetrahydrofolate <=> Dihydrolipoylprotein + 5,10-Methylenetetrahydrofolate + Ammonia (R04125, EC 2.1.2.10). Catalysed by glycine cleavage system T protein (aminomethyltransferase): gcvT (NCF85_01050).
Step 3: Dihydrolipoylprotein <=> Lipoylprotein. Dihydrolipoylprotein + NAD+ <=> Lipoylprotein + NADH + H+ (R03815, EC 1.8.1.4). Catalysed by dihydrolipoyl dehydrogenase: lpdA.
Step 4: From the substrate of step 2: Glycine + Tetrahydrofolate <=> Ammonia + 5,10-Methylenetetrahydrofolate. Glycine + Tetrahydrofolate + NAD+ <=> 5,10-Methylenetetrahydrofolate + Ammonia + CO2 + NADH + H+ (R01221, EC 1.4.1.27). Catalysed by glycine cleavage system P protein (glycine dehydrogenase) subunit 1: gcvPA; glycine cleavage system P protein (glycine dehydrogenase) subunit 2: gcvPB; dihydrolipoyl dehydrogenase: lpdA; glycine cleavage system T protein (aminomethyltransferase): gcvT; glycine cleavage system H protein: gcvH (NCF85_01055).

## Leucine biosynthesis, 2-oxoisovalerate => 2-oxoisocaproate (module M00432, complete in this genome)
Step 1: 3-Methyl-2-oxobutanoic acid + Acetyl-CoA <=> alpha-Isopropylmalate. alpha-Isopropylmalate + CoA <=> Acetyl-CoA + 3-Methyl-2-oxobutanoic acid + H2O (R01213, EC 2.3.3.13). Catalysed by 2-isopropylmalate synthase: leuA (NCF85_05175).
Step 2: alpha-Isopropylmalate => (2R,3S)-3-Isopropylmalate. alpha-Isopropylmalate <=> 2-Isopropylmaleate + H2O (R03968, EC 4.2.1.33). Catalysed by 3-isopropylmalate/(R)-2-methylmalate dehydratase large subunit: leuC (NCF85_10160); 3-isopropylmalate/(R)-2-methylmalate dehydratase small subunit: leuD (NCF85_10170). Then: (2R,3S)-3-Isopropylmalate <=> 2-Isopropylmaleate + H2O (R04001, EC 4.2.1.33). Catalysed by 3-isopropylmalate/(R)-2-methylmalate dehydratase large subunit: leuC; 3-isopropylmalate/(R)-2-methylmalate dehydratase small subunit: leuD.
Step 3: (2R,3S)-3-Isopropylmalate <=> 4-Methyl-2-oxopentanoate. (2R,3S)-3-Isopropylmalate + NAD+ <=> (2S)-2-Isopropyl-3-oxosuccinate + NADH + H+ (R04426, EC 1.1.1.85). Catalysed by 3-isopropylmalate dehydrogenase: leuB (NCF85_03800). Then: 4-Methyl-2-oxopentanoate + CO2 <=> (2S)-2-Isopropyl-3-oxosuccinate (R01652). Non-enzymatic.

## Fatty acid biosynthesis, initiation (module M00082, complete in this genome)
Step 1: Acetyl-CoA <=> Malonyl-CoA. ATP + Acetyl-CoA + HCO3- <=> ADP + Orthophosphate + Malonyl-CoA (R00742, EC 6.4.1.2). Catalysed by acetyl-CoA carboxylase, biotin carboxylase subunit: accC (NCF85_09070); acetyl-CoA carboxylase carboxyl transferase subunit alpha: NCF85_04605; acetyl-CoA carboxylase carboxyl transferase subunit beta: accD (NCF85_07575); acetyl-CoA carboxylase biotin carboxyl carrier protein: accB (NCF85_09065).
Step 2: Malonyl-CoA <=> Malonyl-[acyl-carrier protein]. Malonyl-CoA + Acyl-carrier protein <=> CoA + Malonyl-[acyl-carrier protein] (R01626, EC 2.3.1.39). Catalysed by [acyl-carrier-protein] S-malonyltransferase: fabD (NCF85_07290).
Step 3: From the substrate of step 1: Acetyl-CoA <=> Acetyl-[acyl-carrier protein]. Reaction R01624. No gene is listed for this step.
Step 4: Acetyl-[acyl-carrier protein] + Malonyl-[acyl-carrier protein] <=> Acetoacetyl-[acp]. Reaction R04355 (fabF), as in step 1 of module M00083.
  Alternative to steps 3-4: Acetyl-CoA + Malonyl-[acyl-carrier protein] <=> Acetoacetyl-[acp]. Acetyl-CoA + Malonyl-[acyl-carrier protein] <=> Acetoacetyl-[acp] + CoA + CO2 (R10707, EC 2.3.1.180). Catalysed by 3-oxoacyl-[acyl-carrier-protein] synthase III: NCF85_03365.

## dTDP-L-Rha biosynthesis, Glc-1P => dTDP-L-Rha (module M00793, complete in this genome)
Step 1: D-Glucose 1-phosphate <=> dTDP-glucose. dTTP + D-Glucose 1-phosphate <=> Diphosphate + dTDP-glucose (R02328, EC 2.7.7.24). Catalysed by glucose-1-phosphate thymidylyltransferase: rfbA (NCF85_11520).
Step 2: dTDP-glucose <=> dTDP-4-oxo-6-deoxy-D-glucose. dTDP-glucose <=> dTDP-4-oxo-6-deoxy-D-glucose + H2O (R06513, EC 4.2.1.46). Catalysed by dTDP-glucose 4,6-dehydratase: rfbB (NCF85_11535).
Step 3: dTDP-4-oxo-6-deoxy-D-glucose <=> dTDP-4-dehydro-beta-L-rhamnose (R06514, EC 5.1.3.13). Catalysed by dTDP-4-dehydrorhamnose 3,5-epimerase: rfbC (NCF85_11525).
Step 4: dTDP-4-dehydro-beta-L-rhamnose <=> dTDP-L-rhamnose. dTDP-L-rhamnose + NADP+ <=> dTDP-4-dehydro-beta-L-rhamnose + NADPH + H+ (R02777, EC 1.1.1.133). Catalysed by dTDP-4-dehydrorhamnose reductase: rfbD (NCF85_11530).

## Lipoic acid biosynthesis, plants and bacteria, octanoyl-ACP => dihydrolipoyl-E2/H (module M00881, complete in this genome)
Step 1: Octanoyl-[acp] <=> [Lipoyl-carrier protein E2]-N6-octanoyl-L-lysine. Octanoyl-[acp] + Lipoyl-carrier protein E2 <=> [Lipoyl-carrier protein E2]-N6-octanoyl-L-lysine + Acyl-carrier protein (R12427, EC 2.3.1.181). Catalysed by lipoyl(octanoyl) transferase: lipB (NCF85_01425).
Step 2: [Lipoyl-carrier protein E2]-N6-octanoyl-L-lysine <=> Enzyme N6-(dihydrolipoyl)lysine. [Lipoyl-carrier protein E2]-N6-octanoyl-L-lysine + [Fe-S] cluster scaffold protein carrying a [4Fe-4S]2+ cluster + 2 S-Adenosyl-L-methionine + 2 Reduced [2Fe-2S] ferredoxin + 8 H+ <=> Enzyme N6-(dihydrolipoyl)lysine + [Fe-S] cluster scaffold protein + 2 Hydrogen sulfide + 4 Fe2+ + 2 L-Methionine + 2 5'-Deoxyadenosine + 2 Oxidized [2Fe-2S] ferredoxin (R12423, EC 2.8.1.8). Catalysed by lipoyl synthase: lipA (NCF85_06390).
Step 3: From the substrate of step 1: Octanoyl-[acp] <=> [Glycine cleavage system H]-N6-octanoyl-L-lysine. Octanoyl-[acp] + Glycine cleavage system H <=> [Glycine cleavage system H]-N6-octanoyl-L-lysine + Acyl-carrier protein (R12428, EC 2.3.1.181). Catalysed by lipoyl(octanoyl) transferase: lipB.
Step 4: [Glycine cleavage system H]-N6-octanoyl-L-lysine <=> Dihydrolipoylprotein. [Glycine cleavage system H]-N6-octanoyl-L-lysine + [Fe-S] cluster scaffold protein carrying a [4Fe-4S]2+ cluster + 2 S-Adenosyl-L-methionine + 2 Reduced [2Fe-2S] ferredoxin + 8 H+ <=> Dihydrolipoylprotein + [Fe-S] cluster scaffold protein + 2 Hydrogen sulfide + 4 Fe2+ + 2 L-Methionine + 2 5'-Deoxyadenosine + 2 Oxidized [2Fe-2S] ferredoxin (R12424, EC 2.8.1.8). Catalysed by lipoyl synthase: lipA.

## Zeaxanthin biosynthesis, lycopene => beta-carotene => zeaxanthin (module M01045, complete in this genome)
Step 1: Lycopene <=> gamma-Carotene (R05341, EC 5.5.1.19). Catalysed by lycopene beta-cyclase: crtY (NCF85_01240).
Step 2: gamma-Carotene <=> beta-Carotene (R03824, EC 5.5.1.19). Catalysed by lycopene beta-cyclase: crtY.
Step 3: beta-Carotene => beta-Cryptoxanthin. beta-Carotene + 2 Reduced ferredoxin + H+ + Oxygen <=> beta-Cryptoxanthin + 2 Oxidized ferredoxin + H2O (R07558, EC 1.14.15.24). Catalysed by beta-carotene 3-hydroxylase: NCF85_10150.
Step 4: beta-Cryptoxanthin => Zeaxanthin. beta-Cryptoxanthin + 2 Reduced ferredoxin + H+ + Oxygen <=> Zeaxanthin + 2 Oxidized ferredoxin + H2O (R07559, EC 1.14.15.24). Catalysed by beta-carotene 3-hydroxylase: NCF85_10150.

## Serine biosynthesis, glycerate-3P => serine (module M00020, complete in this genome)
Step 1: 3-Phospho-D-glycerate <=> 3-Phosphonooxypyruvate. 3-Phospho-D-glycerate + NAD+ <=> 3-Phosphonooxypyruvate + NADH + H+ (R01513, EC 1.1.1.95). Catalysed by D-3-phosphoglycerate dehydrogenase / 2-oxoglutarate reductase: serA (NCF85_02495).
Step 2: 3-Phosphonooxypyruvate <=> O-Phospho-L-serine. O-Phospho-L-serine + 2-Oxoglutarate <=> 3-Phosphonooxypyruvate + L-Glutamate (R04173, EC 2.6.1.52). Catalysed by phosphoserine aminotransferase: NCF85_02490.
Step 3: O-Phospho-L-serine <=> L-Serine. O-Phospho-L-serine + H2O <=> L-Serine + Orthophosphate (R00582, EC 3.1.3.3). Catalysed by phosphoserine phosphatase: serB (NCF85_05220).

## Phenylalanine biosynthesis, chorismate => phenylpyruvate => phenylalanine (module M00024, complete in this genome)
Step 1: Chorismate <=> Prephenate (R01715, EC 5.4.99.5). Catalysed by chorismate mutase: NCF85_08950.
Step 2: Prephenate <=> Phenylpyruvate. Prephenate <=> Phenylpyruvate + H2O + CO2 (R01373, EC 4.2.1.51). Catalysed by prephenate dehydratase: NCF85_11375.
Step 3: Phenylpyruvate <=> L-Phenylalanine. L-Phenylalanine + 2-Oxoglutarate <=> Phenylpyruvate + L-Glutamate (R00694, EC 2.6.1.57, 2.6.1.9). Catalysed by histidinol-phosphate aminotransferase: NCF85_00310; aromatic-amino-acid transaminase: NCF85_10870.

## Tyrosine biosynthesis, chorismate => arogenate => tyrosine (module M00040, complete in this genome)
Step 1: Chorismate <=> Prephenate. Reaction R01715 (NCF85_08950), as in step 1 of module M00024.
Step 2: Prephenate <=> L-Arogenate. Oxaloacetate + L-Arogenate <=> L-Aspartate + Prephenate (R01731, EC 2.6.1.57). Catalysed by aromatic-amino-acid transaminase: NCF85_10870.
Step 3: L-Arogenate <=> L-Tyrosine. L-Arogenate + NAD+ <=> L-Tyrosine + CO2 + NADH + H+ (R00732, EC 1.3.1.43). Catalysed by cyclohexadieny/prephenate dehydrogenase: NCF85_00305.

## Proline biosynthesis, glutamate => proline (module M00015, complete in this genome)
Step 1: L-Glutamate <=> L-Glutamyl 5-phosphate. ATP + L-Glutamate <=> ADP + L-Glutamyl 5-phosphate (R00239, EC 2.7.2.11). Catalysed by glutamate 5-kinase: proB (NCF85_07160), proB (NCF85_09865).
Step 2: L-Glutamyl 5-phosphate <=> L-Glutamate 5-semialdehyde. L-Glutamate 5-semialdehyde + Orthophosphate + NADP+ <=> L-Glutamyl 5-phosphate + NADPH + H+ (R03313, EC 1.2.1.41). Catalysed by glutamate-5-semialdehyde dehydrogenase: NCF85_07170.
Step 3: L-Glutamate 5-semialdehyde <=> (S)-1-Pyrroline-5-carboxylate. L-Glutamate 5-semialdehyde <=> (S)-1-Pyrroline-5-carboxylate + H2O (R03314). Non-enzymatic.
Step 4: (S)-1-Pyrroline-5-carboxylate <=> L-Proline. L-Proline + NADP+ <=> (S)-1-Pyrroline-5-carboxylate + NADPH + H+ (R01251, EC 1.5.1.2). Catalysed by pyrroline-5-carboxylate reductase: NCF85_07165.

## Propanoyl-CoA metabolism, propanoyl-CoA => succinyl-CoA (module M00741, complete in this genome)
Step 1: Propanoyl-CoA <=> (S)-Methylmalonyl-CoA. ATP + Propanoyl-CoA + HCO3- <=> ADP + Orthophosphate + (S)-Methylmalonyl-CoA (R01859, EC 6.4.1.3). Catalysed by propionyl-CoA carboxylase alpha subunit: NCF85_04570; propionyl-CoA carboxylase beta subunit: NCF85_04535.
Step 2: (S)-Methylmalonyl-CoA <=> (R)-Methylmalonyl-CoA. (R)-Methylmalonyl-CoA <=> (S)-Methylmalonyl-CoA (R02765, EC 5.1.99.1). Catalysed by methylmalonyl-CoA/ethylmalonyl-CoA epimerase: mce (NCF85_04540).
Step 3: (R)-Methylmalonyl-CoA <=> Succinyl-CoA (R00833, EC 5.4.99.2). Catalysed by methylmalonyl-CoA mutase: scpA (NCF85_04555).

## Pyruvate oxidation, pyruvate => acetyl-CoA (module M00307, complete in this genome)
Step 1: Pyruvate + Thiamin diphosphate => 2-(alpha-Hydroxyethyl)thiamine diphosphate. Pyruvate + Thiamin diphosphate <=> 2-(alpha-Hydroxyethyl)thiamine diphosphate + CO2 (R00014, EC 1.2.4.1, 2.2.1.6). Catalysed by pyruvate dehydrogenase E1 component subunit alpha: pdhA (NCF85_06440); pyruvate dehydrogenase E1 component subunit beta: NCF85_06435; acetolactate synthase I/II/III large subunit: ilvB, NCF85_08595, NCF85_13270; acetolactate synthase I/III small subunit: ilvN.
Step 2: 2-(alpha-Hydroxyethyl)thiamine diphosphate + Enzyme N6-(lipoyl)lysine <=> [Dihydrolipoyllysine-residue acetyltransferase] S-acetyldihydrolipoyllysine + Thiamin diphosphate (R03270, EC 1.2.4.1). Catalysed by pyruvate dehydrogenase E1 component subunit alpha: pdhA; pyruvate dehydrogenase E1 component subunit beta: NCF85_06435.
Step 3: [Dihydrolipoyllysine-residue acetyltransferase] S-acetyldihydrolipoyllysine => Acetyl-CoA + Enzyme N6-(dihydrolipoyl)lysine. Acetyl-CoA + Enzyme N6-(dihydrolipoyl)lysine <=> CoA + [Dihydrolipoyllysine-residue acetyltransferase] S-acetyldihydrolipoyllysine (R02569, EC 2.3.1.12). Catalysed by pyruvate dehydrogenase E2 component (dihydrolipoyllysine-residue acetyltransferase): NCF85_06180.
  Alternative to steps 1-3: Pyruvate <=> Acetyl-CoA. Pyruvate + CoA + NAD+ <=> Acetyl-CoA + CO2 + NADH + H+ (R00209, EC 1.2.1.104). Catalysed by pyruvate dehydrogenase E1 component subunit alpha: pdhA; pyruvate dehydrogenase E1 component subunit beta: NCF85_06435; dihydrolipoyl dehydrogenase: lpdA; pyruvate dehydrogenase E2 component (dihydrolipoyllysine-residue acetyltransferase): NCF85_06180. Alternatively: 2 Reduced ferredoxin + Acetyl-CoA + CO2 + 2 H+ <=> 2 Oxidized ferredoxin + Pyruvate + CoA (R01196, EC 1.2.7.11). Catalysed by 2-oxoglutarate/2-oxoacid ferredoxin oxidoreductase subunit alpha: NCF85_07025; 2-oxoglutarate/2-oxoacid ferredoxin oxidoreductase subunit beta: NCF85_07020.
Step 4: Enzyme N6-(dihydrolipoyl)lysine <=> Enzyme N6-(lipoyl)lysine. Reaction R07618 (lpdA), as in step 6 of module M00009.

## Phosphatidylethanolamine (PE) biosynthesis, PA => PS => PE (module M00093, complete in this genome)
Step 1: Phosphatidate <=> CDP-diacylglycerol. CTP + Phosphatidate <=> Diphosphate + CDP-diacylglycerol (R01799, EC 2.7.7.41). Catalysed by phosphatidate cytidylyltransferase: NCF85_08755.
Step 2: CDP-diacylglycerol <=> Phosphatidylserine. CDP-diacylglycerol + L-Serine <=> CMP + Phosphatidylserine (R01800, EC 2.7.8.8). Catalysed by CDP-diacylglycerol---serine O-phosphatidyltransferase: NCF85_08795.
Step 3: Phosphatidylserine <=> Phosphatidylethanolamine. Phosphatidylserine <=> Phosphatidylethanolamine + CO2 (R02055, EC 4.1.1.65). Catalysed by phosphatidylserine decarboxylase: NCF85_08800, asd (NCF85_11310).

## Arginine biosynthesis, ornithine => arginine (module M00844, complete in this genome)
Step 1: Carbamoyl phosphate + L-Ornithine <=> L-Citrulline. Carbamoyl phosphate + L-Ornithine <=> Orthophosphate + L-Citrulline (R01398, EC 2.1.3.3). Catalysed by ornithine carbamoyltransferase: argF (NCF85_14015).
Step 2: L-Citrulline + L-Aspartate <=> N-(L-Arginino)succinate. ATP + L-Citrulline + L-Aspartate <=> AMP + Diphosphate + N-(L-Arginino)succinate (R01954, EC 6.3.4.5). Catalysed by argininosuccinate synthase: NCF85_04295.
Step 3: N-(L-Arginino)succinate <=> L-Arginine + Fumarate. N-(L-Arginino)succinate <=> Fumarate + L-Arginine (R01086, EC 4.3.2.1). Catalysed by argininosuccinate lyase: argH (NCF85_02550).

## GDP-Man biosynthesis, Fru-6P => GDP-Man (module M01000, complete in this genome)
Step 1: D-Fructose 6-phosphate <=> D-Mannose 6-phosphate. D-Mannose 6-phosphate <=> D-Fructose 6-phosphate (R00772, EC 5.3.1.8). Catalysed by mannose-6-phosphate isomerase: NCF85_00985, NCF85_16925; mannose-1-phosphate guanylyltransferase / mannose-6-phosphate isomerase: NCF85_01620, NCF85_04435.
Step 2: D-Mannose 6-phosphate <=> D-Mannose 1-phosphate (R01818, EC 5.4.2.8). Catalysed by phosphomannomutase: NCF85_14205.
Step 3: D-Mannose 1-phosphate <=> GDP-mannose. GTP + D-Mannose 1-phosphate <=> Diphosphate + GDP-mannose (R00885, EC 2.7.7.13). Catalysed by mannose-1-phosphate guanylyltransferase / mannose-6-phosphate isomerase: NCF85_01620, NCF85_04435.

## Cysteine biosynthesis, serine => cysteine (module M00021, complete in this genome)
Step 1: L-Serine <=> O-Acetyl-L-serine. L-Serine + Acetyl-CoA <=> O-Acetyl-L-serine + CoA (R00586, EC 2.3.1.30). Catalysed by serine O-acetyltransferase: NCF85_03150.
Step 2: O-Acetyl-L-serine + Hydrogen sulfide <=> L-Cysteine. O-Acetyl-L-serine + Hydrogen sulfide <=> L-Cysteine + Acetate (R00897, EC 2.5.1.47). Catalysed by cysteine synthase: NCF85_01135, NCF85_02345, cysK (NCF85_05720).

## Glutathione biosynthesis, glutamate => glutathione (module M00118, complete in this genome)
Step 1: L-Glutamate <=> gamma-L-Glutamyl-L-cysteine. ATP + L-Glutamate + L-Cysteine <=> ADP + Orthophosphate + gamma-L-Glutamyl-L-cysteine (R00894, EC 6.3.2.2). Catalysed by glutamate---cysteine ligase: NCF85_09230.
Step 2: gamma-L-Glutamyl-L-cysteine <=> Glutathione. ATP + gamma-L-Glutamyl-L-cysteine + Glycine <=> ADP + Orthophosphate + Glutathione (R00497, EC 6.3.2.3). Catalysed by glutathione synthase: gshB (NCF85_06305).

## CAM (Crassulacean acid metabolism), light (module M00169, complete in this genome)
Step 1: (S)-Malate <=> Pyruvate + CO2. (S)-Malate + NADP+ <=> Pyruvate + CO2 + NADPH + H+ (R00216, EC 1.1.1.40). Catalysed by malate dehydrogenase (oxaloacetate-decarboxylating)(NADP+): NCF85_13790.
Step 2: Pyruvate <=> Phosphoenolpyruvate. ATP + Pyruvate + Orthophosphate <=> AMP + Phosphoenolpyruvate + Diphosphate (R00206, EC 2.7.9.1). Catalysed by pyruvate, orthophosphate dikinase: ppdK (NCF85_05680).

## Proline degradation, proline => glutamate (module M00970, complete in this genome)
Step 1: L-Proline <=> (S)-1-Pyrroline-5-carboxylate. L-Proline + Quinone <=> (S)-1-Pyrroline-5-carboxylate + Hydroquinone (R01253, EC 1.5.5.2). Catalysed by RHH-type transcriptional regulator, proline utilization regulon repressor / proline dehydrogenase / delta 1-pyrroline-5-carboxylate dehydrogenase: putA (NCF85_00115).
Step 2: (S)-1-Pyrroline-5-carboxylate <=> L-Glutamate 5-semialdehyde. L-Glutamate 5-semialdehyde <=> (S)-1-Pyrroline-5-carboxylate + H2O (R03314). Non-enzymatic.
Step 3: L-Glutamate 5-semialdehyde <=> L-Glutamate. L-Glutamate 5-semialdehyde + NADP+ + H2O <=> L-Glutamate + NADPH + H+ (R13148, EC 1.2.1.88). Catalysed by RHH-type transcriptional regulator, proline utilization regulon repressor / proline dehydrogenase / delta 1-pyrroline-5-carboxylate dehydrogenase: putA.

## UDP-GlcA/GalA biosynthesis, UDP-Glc => UDP-GlcA => UDP-GalA (module M00999, complete in this genome)
Step 1: UDP-glucose <=> UDP-glucuronate. UDP-glucose + H2O + 2 NAD+ <=> UDP-glucuronate + 2 NADH + 2 H+ (R00286, EC 1.1.1.22). Catalysed by UDPglucose 6-dehydrogenase: NCF85_04455, NCF85_07665.
Step 2: UDP-glucuronate <=> UDP-D-galacturonate (R01385, EC 5.1.3.6). Catalysed by UDP-glucuronate 4-epimerase: NCF85_04400.

## UDP-ManNAcA biosynthesis, UDP-GlcNAc => UDP-ManNAcA (module M01014, complete in this genome)
Step 1: UDP-N-acetyl-alpha-D-glucosamine <=> UDP-N-acetyl-D-mannosamine (R00420, EC 5.1.3.14). Catalysed by UDP-N-acetylglucosamine 2-epimerase (non-hydrolysing): wecB (NCF85_11595).
Step 2: UDP-N-acetyl-D-mannosamine <=> UDP-N-acetyl-D-mannosaminouronate. UDP-N-acetyl-D-mannosamine + 2 NAD+ + H2O <=> UDP-N-acetyl-D-mannosaminouronate + 2 NADH + 2 H+ (R03317, EC 1.1.1.336). Catalysed by UDP-N-acetyl-D-mannosaminuronic acid dehydrogenase: wecC (NCF85_11600).

## Reductive pentose phosphate cycle (Calvin cycle) (module M00165, partly present)
Step 1: CO2 + D-Ribulose 1,5-bisphosphate <=> 3-Phospho-D-glycerate. Reaction R00024. No gene is listed for this step.
Step 2: 3-Phospho-D-glycerate <=> 3-Phospho-D-glyceroyl phosphate. Reaction R01512 (NCF85_04935), as in step 4 of module M00003.
Step 3: 3-Phospho-D-glyceroyl phosphate <=> D-Glyceraldehyde 3-phosphate. Reaction R01061 (gap), as in step 5 of module M00003.
Step 4: D-Glyceraldehyde 3-phosphate <=> Glycerone phosphate. Reaction R01015 (tpiA), as in step 6 of module M00003.
Step 5: D-Glyceraldehyde 3-phosphate + Glycerone phosphate <=> D-Fructose 1,6-bisphosphate. Reaction R01068 (NCF85_04950), as in step 7 of module M00003.
Step 6: D-Fructose 1,6-bisphosphate <=> D-Fructose 6-phosphate. Reaction R00762 (glpX), as in step 8 of module M00003.
Step 7: D-Fructose 6-phosphate + D-Glyceraldehyde 3-phosphate <=> D-Erythrose 4-phosphate + D-Xylulose 5-phosphate. Reaction R01067 (tkt), as in step 8 of module M00004.
Step 8: D-Erythrose 4-phosphate + Glycerone phosphate <=> Sedoheptulose 1,7-bisphosphate. Sedoheptulose 1,7-bisphosphate <=> Glycerone phosphate + D-Erythrose 4-phosphate (R01829, EC 4.1.2.13). Catalysed by fructose-bisphosphate aldolase, class I: NCF85_04950.
Step 9: From the product of step 7: D-Erythrose 4-phosphate + D-Fructose 6-phosphate <=> Sedoheptulose 7-phosphate + D-Glyceraldehyde 3-phosphate. Reaction R08575 (fsa), as in step 7 of module M00004.
Step 10: From the product of step 8: Sedoheptulose 1,7-bisphosphate <=> Sedoheptulose 7-phosphate. Sedoheptulose 1,7-bisphosphate + H2O <=> Sedoheptulose 7-phosphate + Orthophosphate (R01845, EC 3.1.3.11, 3.1.3.37). Catalysed by fructose-1,6-bisphosphatase II / sedoheptulose-1,7-bisphosphatase: glpX.
Step 11: Sedoheptulose 7-phosphate + D-Glyceraldehyde 3-phosphate <=> D-Ribose 5-phosphate + D-Xylulose 5-phosphate. Reaction R01641 (tkt), as in step 6 of module M00004.
Step 12: D-Ribose 5-phosphate <=> D-Ribulose 5-phosphate. Reaction R01056 (rpiB), as in step 5 of module M00004.
Step 13: From the product of step 11: D-Xylulose 5-phosphate <=> D-Ribulose 5-phosphate. Reaction R01529 (rpe), as in step 4 of module M00004.
Step 14: D-Ribulose 5-phosphate <=> D-Ribulose 1,5-bisphosphate. Reaction R01523. No gene is listed for this step.

## 3-Hydroxypropionate bi-cycle (module M00376, partly present)
Step 1: Acetyl-CoA <=> Malonyl-CoA. Reaction R00742 (accC, NCF85_04605, accD, accB), as in step 1 of module M00082.
Step 2: Malonyl-CoA <=> 3-Oxopropanoate. Reaction R00740. No gene is listed for this step.
Step 3: 3-Oxopropanoate <=> 3-Hydroxypropanoate. 3-Hydroxypropanoate + NADP+ <=> 3-Oxopropanoate + NADPH + H+ (R09289, EC 1.1.1.-). Catalysed by 3-hydroxypropanoate dehydrogenase: NCF85_03555.
Step 4: 3-Hydroxypropanoate <=> 3-Hydroxypropionyl-CoA. Reaction R09286. No gene is listed for this step.
Step 5: 3-Hydroxypropionyl-CoA <=> Propenoyl-CoA. 3-Hydroxypropionyl-CoA <=> Propenoyl-CoA + H2O (R03045, EC 4.2.1.17). Catalysed by enoyl-CoA hydratase: NCF85_01085.
Step 6: Propenoyl-CoA <=> Propanoyl-CoA. Reaction R00919. No gene is listed for this step.
Step 7: Propanoyl-CoA <=> (S)-Methylmalonyl-CoA. Reaction R01859 (NCF85_04570, NCF85_04535), as in step 1 of module M00741.
Step 8: (S)-Methylmalonyl-CoA <=> (R)-Methylmalonyl-CoA. Reaction R02765 (mce), as in step 2 of module M00741.
Step 9: (R)-Methylmalonyl-CoA <=> Succinyl-CoA. Reaction R00833 (scpA), as in step 3 of module M00741.
Step 10: Succinyl-CoA <=> Succinate. Reaction R00406. No gene is listed for this step.
Step 11: Succinate <=> Fumarate. Reaction R02164 (sdhA, NCF85_06780, sdhC, sdhD), as in step 8 of module M00009.
Step 12: Fumarate <=> (S)-Malate. Reaction R01082 (NCF85_14845, fumC), as in step 9 of module M00009.
Step 13: (S)-Malate <=> L-Malyl-CoA. Reaction R00406. No gene is listed for this step.
Step 14: L-Malyl-CoA <=> Acetyl-CoA + Glyoxylate. Reaction R00473. No gene is listed for this step.
Step 15: From the product of step 6: Propanoyl-CoA <=> L-erythro-3-Methylmalyl-CoA. Reaction R00934. No gene is listed for this step.
Step 16: L-erythro-3-Methylmalyl-CoA <=> 2-Methylfumaryl-CoA. Reaction R05076. No gene is listed for this step.
Step 17: 2-Methylfumaryl-CoA <=> 3-Methylfumaryl-CoA (R09283, EC 5.4.1.3). Catalysed by 2-methylfumaryl-CoA isomerase: NCF85_15360.
Step 18: 3-Methylfumaryl-CoA <=> (3S)-Citramalyl-CoA. 3-Methylfumaryl-CoA + H2O <=> (3S)-Citramalyl-CoA (R09282, EC 4.2.1.153). Catalysed by 3-methylfumaryl-CoA hydratase: NCF85_15350.
Step 19: (3S)-Citramalyl-CoA <=> Acetyl-CoA + Pyruvate. Reaction R00237. No gene is listed for this step.

## Glycolysis (Embden-Meyerhof pathway), glucose => pyruvate (module M00001, partly present)
Step 1: alpha-D-Glucose <=> alpha-D-Glucose 6-phosphate. ATP + alpha-D-Glucose <=> ADP + alpha-D-Glucose 6-phosphate (R01786, EC 2.7.1.2). Catalysed by glucokinase: glk (NCF85_01525).
Step 2: alpha-D-Glucose 6-phosphate <=> D-Fructose 6-phosphate. Reaction R13199 (pgi), as in step 9 of module M00004.
Step 3: D-Fructose 6-phosphate <=> D-Fructose 1,6-bisphosphate. Reaction R00756 or R05805. No gene is listed for this step.
Step 4: D-Fructose 1,6-bisphosphate <=> Glycerone phosphate + D-Glyceraldehyde 3-phosphate. Reaction R01068 (NCF85_04950), as in step 7 of module M00003.
Step 5: Glycerone phosphate <=> D-Glyceraldehyde 3-phosphate. Reaction R01015 (tpiA), as in step 6 of module M00003.
Step 6: D-Glyceraldehyde 3-phosphate <=> 3-Phospho-D-glyceroyl phosphate. Reaction R01061 (gap), as in step 5 of module M00003.
Step 7: 3-Phospho-D-glyceroyl phosphate <=> 3-Phospho-D-glycerate. Reaction R01512 (NCF85_04935), as in step 4 of module M00003.
Step 8: 3-Phospho-D-glycerate <=> 2-Phospho-D-glycerate. Reaction R01518 (gpmA), as in step 3 of module M00003.
Step 9: 2-Phospho-D-glycerate <=> Phosphoenolpyruvate. Reaction R00658 (eno), as in step 2 of module M00003.
Step 10: Phosphoenolpyruvate <=> Pyruvate. ATP + Pyruvate <=> ADP + Phosphoenolpyruvate (R00200, EC 2.7.1.40). Catalysed by pyruvate kinase: pyk (NCF85_12515).

## Methionine biosynthesis, aspartate => homoserine => methionine (module M00017, partly present)
Step 1: L-Aspartate <=> 4-Phospho-L-aspartate. Reaction R00480 (NCF85_12460), as in step 1 of module M00016.
Step 2: 4-Phospho-L-aspartate <=> L-Aspartate 4-semialdehyde. Reaction R02291 (NCF85_07415), as in step 2 of module M00016.
Step 3: L-Aspartate 4-semialdehyde <=> L-Homoserine. Reaction R01773 (NCF85_14165), as in step 3 of module M00018. Alternatively: Reaction R01775 (NCF85_14165), as in step 3 of module M00018.
Step 4: L-Homoserine <=> O-Succinyl-L-homoserine. Succinyl-CoA + L-Homoserine <=> CoA + O-Succinyl-L-homoserine (R01777, EC 2.3.1.46). Catalysed by homoserine O-acetyltransferase/O-succinyltransferase: NCF85_00315.
Step 5: O-Succinyl-L-homoserine <=> L-Cystathionine. Reaction R03260. No gene is listed for this step.
Step 6: From the product of step 3: L-Homoserine <=> O-Phospho-L-homoserine. Reaction R01771 (thrB), as in step 4 of module M00018.
Step 7: O-Phospho-L-homoserine <=> L-Cystathionine. Reaction R13363. No gene is listed for this step.
Step 8: L-Cystathionine <=> L-Homocysteine. L-Cystathionine + H2O <=> L-Homocysteine + Ammonia + Pyruvate (R01286, EC 4.4.1.13). Catalysed by cysteine-S-conjugate beta-lyase: metC (NCF85_08125), metC (NCF85_09935).
Step 9: L-Homocysteine <=> L-Methionine. 5-Methyltetrahydrofolate + L-Homocysteine <=> Tetrahydrofolate + L-Methionine (R00946, EC 2.1.1.13). Catalysed by 5-methyltetrahydrofolate--homocysteine methyltransferase: NCF85_01030, metH (NCF85_01040). Alternatively: 5-Methyltetrahydropteroyltri-L-glutamate + L-Homocysteine <=> Tetrahydropteroyltri-L-glutamate + L-Methionine (R04405, EC 2.1.1.14). Catalysed by 5-methyltetrahydropteroyltriglutamate--homocysteine methyltransferase: metE (NCF85_10635).

## Heme biosynthesis, plants and bacteria, glutamate => heme (module M00121, partly present)
Step 1: L-Glutamate <=> L-Glutamyl-tRNA(Glu). tRNA(Glu) + L-Glutamate + ATP <=> L-Glutamyl-tRNA(Glu) + Diphosphate + AMP (R05578, EC 6.1.1.17). Catalysed by glutamyl-tRNA synthetase: gltX (NCF85_06560), gltX (NCF85_12525).
Step 2: L-Glutamyl-tRNA(Glu) <=> (S)-4-Amino-5-oxopentanoate. Reaction R04109. No gene is listed for this step.
Step 3: (S)-4-Amino-5-oxopentanoate <=> 5-Aminolevulinate. Reaction R02272. No gene is listed for this step.
Step 4: 5-Aminolevulinate <=> Porphobilinogen. 2 5-Aminolevulinate <=> Porphobilinogen + 2 H2O (R00036, EC 4.2.1.24). Catalysed by porphobilinogen synthase: hemB (NCF85_14605).
Step 5: Porphobilinogen <=> Hydroxymethylbilane. 4 Porphobilinogen + H2O <=> Hydroxymethylbilane + 4 Ammonia (R00084, EC 2.5.1.61). Catalysed by hydroxymethylbilane synthase: hemC (NCF85_09770).
Step 6: Hydroxymethylbilane <=> Uroporphyrinogen III. Hydroxymethylbilane <=> Uroporphyrinogen III + H2O (R03165, EC 4.2.1.75). Catalysed by uroporphyrinogen-III synthase: NCF85_06040, NCF85_09765.
Step 7: Uroporphyrinogen III <=> Coproporphyrinogen III. Uroporphyrinogen III <=> Coproporphyrinogen III + 4 CO2 (R03197, EC 4.1.1.37). Catalysed by uroporphyrinogen decarboxylase: hemE (NCF85_14755).
Step 8: Coproporphyrinogen III <=> Protoporphyrinogen IX. Coproporphyrinogen III + Oxygen <=> Protoporphyrinogen IX + 2 CO2 + 2 H2O (R03220, EC 1.3.3.3). Catalysed by coproporphyrinogen III oxidase: hemF (NCF85_11025). Alternatively: Coproporphyrinogen III + 2 S-Adenosyl-L-methionine <=> Protoporphyrinogen IX + 2 CO2 + 2 L-Methionine + 2 5'-Deoxyadenosine (R06895, EC 1.3.98.3). Catalysed by oxygen-independent coproporphyrinogen III oxidase: hemN (NCF85_05900), hemN (NCF85_05960), hemN (NCF85_07820).
Step 9: Protoporphyrinogen IX <=> Protoporphyrin. Protoporphyrinogen IX + 3 Acceptor <=> Protoporphyrin + 3 Reduced acceptor (R12605, EC 1.3.99.-). Catalysed by protoporphyrinogen IX oxidase: NCF85_12010, NCF85_14750.
